Carotenoid biosynthesis - Synechococcus sp. WH 7803
KEGG pathway syx00906
Organism: Synechococcus sp. WH 7803 (Prokaryotes > Bacteria > Cyanobacteriota > Synechococcus)
The steps and any description are KEGG's general ones. This genome's genes are matched to them by orthology.
Class: Metabolism > Metabolism of terpenoids and polyketides

[Lycopene biosynthesis, geranylgeranyl-PP => lycopene (module M00097, complete in this genome)]
(1) Geranylgeranyl diphosphate => Prephytoene diphosphate. 2 Geranylgeranyl diphosphate <=> Diphosphate + Prephytoene diphosphate (R02065, EC 2.5.1.32). Catalysed by 15-cis-phytoene synthase: crtB (SynWH7803_2269).
(2) Prephytoene diphosphate => 15-cis-Phytoene. Prephytoene diphosphate <=> Diphosphate + 15-cis-Phytoene (R04218, EC 2.5.1.32). Catalysed by 15-cis-phytoene synthase: crtB.
(3) 15-cis-Phytoene => 15,9'-dicis-Phytofluene. 15-cis-Phytoene + Plastoquinone <=> 15,9'-dicis-Phytofluene + Plastoquinol (R09653, EC 1.3.5.5). Catalysed by 15-cis-phytoene desaturase: crtD (SynWH7803_2273).
(4) 15,9'-dicis-Phytofluene => 9,15,9'-tricis-zeta-Carotene. 15,9'-dicis-Phytofluene + Plastoquinone <=> 9,15,9'-tricis-zeta-Carotene + Plastoquinol (R09654, EC 1.3.5.5). Catalysed by 15-cis-phytoene desaturase: crtD.
(5) 9,15,9'-tricis-zeta-Carotene <=> 9,9'-dicis-zeta-Carotene (R09655, EC 5.2.1.12). Catalysed by zeta-carotene isomerase: SynWH7803_2277.
(6) 9,9'-dicis-zeta-Carotene => 7,9,9'-tricis-Neurosporene. 9,9'-dicis-zeta-Carotene + Quinone <=> 7,9,9'-tricis-Neurosporene + Hydroquinone (R09656, EC 1.3.5.6). Catalysed by zeta-carotene desaturase: crtQ (SynWH7803_2224).
(7) 7,9,9'-tricis-Neurosporene => 7,9,7',9'-tetracis-Lycopene. 7,9,9'-tricis-Neurosporene + Quinone <=> 7,9,7',9'-tetracis-Lycopene + Hydroquinone (R09658, EC 1.3.5.6). Catalysed by zeta-carotene desaturase: crtQ.
(8) 7,9,7',9'-tetracis-Lycopene <=> Lycopene (R07512, EC 5.2.1.13). Catalysed by prolycopene isomerase: crtH (SynWH7803_1380).
(9) From the product of step 2: 15-cis-Phytoene => all-trans-Phytofluene. Reaction R09692. No gene is listed for this step.
(10) all-trans-Phytofluene => all-trans-zeta-Carotene. all-trans-Phytofluene + Acceptor <=> all-trans-zeta-Carotene + Reduced acceptor (R04787, EC 1.3.5.5). Catalysed by 15-cis-phytoene desaturase: crtD.
(11) all-trans-zeta-Carotene => all-trans-Neurosporene. all-trans-zeta-Carotene + Reduced acceptor + Oxygen <=> all-trans-Neurosporene + 2 H2O + Acceptor (R04798, EC 1.3.5.6). Catalysed by zeta-carotene desaturase: crtQ.
(12) all-trans-Neurosporene => Lycopene. all-trans-Neurosporene + Reduced acceptor + Oxygen <=> Lycopene + Acceptor + 2 H2O (R04800, EC 1.3.5.6). Catalysed by zeta-carotene desaturase: crtQ.

[Zeaxanthin biosynthesis, lycopene => beta-carotene => zeaxanthin (module M01045, complete in this genome)]
(1) Lycopene <=> gamma-Carotene (R05341, EC 5.5.1.19). Catalysed by lycopene beta-cyclase: crtL (SynWH7803_1588).
(2) gamma-Carotene <=> beta-Carotene (R03824, EC 5.5.1.19). Catalysed by lycopene beta-cyclase: crtL.
(3) beta-Carotene => beta-Cryptoxanthin. beta-Carotene + 2 Reduced ferredoxin + H+ + Oxygen <=> beta-Cryptoxanthin + 2 Oxidized ferredoxin + H2O (R07558, EC 1.14.13.-). Catalysed by beta-carotene hydroxylase: crtR (SynWH7803_0337).
(4) beta-Cryptoxanthin => Zeaxanthin. beta-Cryptoxanthin + 2 Reduced ferredoxin + H+ + Oxygen <=> Zeaxanthin + 2 Oxidized ferredoxin + H2O (R07559, EC 1.14.13.-). Catalysed by beta-carotene hydroxylase: crtR.

[Further reactions]
- delta-Carotene <=> alpha-Carotene (R06962, EC 5.5.1.19). Catalysed by lycopene beta-cyclase: crtL.
- beta-Carotene => Echinenone. beta-Carotene + 2 Reduced acceptor + 2 Oxygen <=> Echinenone + 2 Acceptor + 3 H2O (R05345, EC 1.14.99.63). Catalysed by beta-carotene/zeaxanthin 4-ketolase: SynWH7803_0928.
- Echinenone => Canthaxanthin. Echinenone + 2 Reduced acceptor + 2 Oxygen <=> Canthaxanthin + 2 Acceptor + 3 H2O (R07563, EC 1.14.99.63). Catalysed by beta-carotene/zeaxanthin 4-ketolase: SynWH7803_0928.
- Prephytoene diphosphate => 15-cis-Phytoene. Prephytoene diphosphate <=> all-trans-Phytoene + Diphosphate (R07270, EC 2.5.1.32). Catalysed by 15-cis-phytoene synthase: crtB.
- 15-cis-Phytoene => all-trans-Phytofluene. all-trans-Phytoene + Acceptor <=> all-trans-Phytofluene + Reduced acceptor (R04786, EC 1.3.5.5). Catalysed by 15-cis-phytoene desaturase: crtD.
- all-trans-Neurosporene <=> beta-Zeacarotene (R04801, EC 5.5.1.19). Catalysed by lycopene beta-cyclase: crtL.
- beta-Zeacarotene <=> 7,8-Dihydro-beta-carotene (R07856, EC 5.5.1.19). Catalysed by lycopene beta-cyclase: crtL.
- (2'S)-Deoxymyxol 2'-alpha-L-fucoside <=> (3R,2'S)-Myxol 2'-alpha-L-fucoside (R07556, EC 1.14.13.-). Catalysed by beta-carotene hydroxylase: crtR.
- (3R,2'S)-Myxol 2'-alpha-L-fucoside => (3S,2'S)-4-Ketomyxol 2'-alpha-L-fucoside. (3R,2'S)-Myxol 2'-alpha-L-fucoside + 2 Reduced acceptor + 2 Oxygen <=> (3S,2'S)-4-Ketomyxol 2'-alpha-L-fucoside + 2 Acceptor + 3 H2O (R07557, EC 1.14.99.64). Catalysed by beta-carotene/zeaxanthin 4-ketolase: SynWH7803_0928.
- (2'S)-Deoxymyxol 2'-(2,4-di-O-methyl-alpha-L-fucoside) <=> (3R,2'S)-Myxol 2'-(2,4-di-O-methyl-alpha-L-fucoside) (R07554, EC 1.14.13.-). Catalysed by beta-carotene hydroxylase: crtR.
- Echinenone => 3'-Hydroxyechinenone. Echinenone + 2 Reduced ferredoxin + H+ + Oxygen <=> 3'-Hydroxyechinenone + 2 Oxidized ferredoxin + H2O (R07561, EC 1.14.13.-). Catalysed by beta-carotene hydroxylase: crtR.
- 3'-Hydroxyechinenone => Phoenicoxanthin. 3'-Hydroxyechinenone + 2 Reduced acceptor + 2 Oxygen <=> Phoenicoxanthin + 2 Acceptor + 3 H2O (R07566, EC 1.14.99.64). Catalysed by beta-carotene/zeaxanthin 4-ketolase: SynWH7803_0928.
- Adonixanthin => Astaxanthin. Adonixanthin + 2 Reduced acceptor + 2 Oxygen <=> Astaxanthin + 2 Acceptor + 3 H2O (R07573, EC 1.14.99.64). Catalysed by beta-carotene/zeaxanthin 4-ketolase: SynWH7803_0928.
- 3-Hydroxyechinenone => Phoenicoxanthin. 3-Hydroxyechinenone + 2 Reduced acceptor + 2 Oxygen <=> Phoenicoxanthin + 2 Acceptor + 3 H2O (R07567, EC 1.14.99.63). Catalysed by beta-carotene/zeaxanthin 4-ketolase: SynWH7803_0928.
- Zeaxanthin => Adonixanthin. Zeaxanthin + 2 Reduced acceptor + 2 Oxygen <=> Adonixanthin + 2 Acceptor + 3 H2O (R07571, EC 1.14.99.64). Catalysed by beta-carotene/zeaxanthin 4-ketolase: SynWH7803_0928.
- beta-Cryptoxanthin => 3'-Hydroxyechinenone. beta-Cryptoxanthin + 2 Reduced acceptor + 2 Oxygen <=> 3'-Hydroxyechinenone + 2 Acceptor + 3 H2O (R07564, EC 1.14.99.63). Catalysed by beta-carotene/zeaxanthin 4-ketolase: SynWH7803_0928.
- beta-Cryptoxanthin => 3-Hydroxyechinenone. beta-Cryptoxanthin + 2 Reduced acceptor + 2 Oxygen <=> 3-Hydroxyechinenone + 2 Acceptor + 3 H2O (R07565, EC 1.14.99.64). Catalysed by beta-carotene/zeaxanthin 4-ketolase: SynWH7803_0928.

[Modules complete in this genome]
- Lycopene biosynthesis, geranylgeranyl-PP => lycopene (M00097)
- Zeaxanthin biosynthesis, lycopene => beta-carotene => zeaxanthin (M01045)
